Steroid biosynthesis in Lactiplantibacillus plantarum
Subsystem of Lactobacillus plantarum strain JSA22 (Tjmoutinho/Lactobacillus), a genome-scale metabolic model of Lactiplantibacillus plantarum. It holds 3 reactions and 1 gene.
The model file names no subsystems; reactions are grouped by the subsystem or pathway that their identifiers have in BiGG, VMH, KEGG or MetaCyc, so a group may be only a fragment of its pathway.

reaction | equation | compartment | EC | gene rule | PMID
rxn07312_c: rxn07312 | S-Adenosyl-L-methionine + Cycloartenol <=> S-Adenosyl-homocysteine + H+ + 24-Methylenecycloartanol | cytosol | 2.1.1.41 | 1590_._306_._peg_._1762 | -
rxn03063_c: S-Adenosyl-L-methionine:zymosterol C-methyltransferase | S-Adenosyl-L-methionine + Zymosterol <=> S-Adenosyl-homocysteine + H+ + Fecosterol | cytosol | 2.1.1.41 | 1590_._306_._peg_._1762 | -
rxn02290_c: (S)-2,3-Epoxysqualene mutase (cyclizing, lanosterol-forming) | Lanosterol => Squalene 2,3-oxide | cytosol | 5.4.99.7 | - | -